# Biosynthesis of amino acids - Methanobacterium congolense
KEGG pathway mcub01230
Organism: Methanobacterium congolense (Prokaryotes > Archaea > Methanobacteriota > Methanobacterium)
Projected from a reference pathway through KEGG orthologs, so not all of it need apply to this organism.
Class: Pathway map

Valine/isoleucine biosynthesis, pyruvate => valine / 2-oxobutanoate => isoleucine (module M00019, complete in this genome):
Step 1: Pyruvate => (S)-2-Acetolactate. (S)-2-Acetolactate + CO2 <=> 2 Pyruvate (R00226, EC 2.2.1.6). Catalysed by acetolactate synthase I/II/III large subunit: ilvB1 (MCBB_1708), ilvB3 (MCBB_2357); acetolactate synthase I/III small subunit: ilvH (MCBB_2356).
Step 2: (S)-2-Acetolactate <=> 3-Hydroxy-3-methyl-2-oxobutanoic acid (R05071, EC 1.1.1.86). Catalysed by ketol-acid reductoisomerase: ilvC (MCBB_2355).
Step 3: 3-Hydroxy-3-methyl-2-oxobutanoic acid => (R)-2,3-Dihydroxy-3-methylbutanoate. (R)-2,3-Dihydroxy-3-methylbutanoate + NADP+ <=> 3-Hydroxy-3-methyl-2-oxobutanoic acid + NADPH + H+ (R04440, EC 1.1.1.86). Catalysed by ketol-acid reductoisomerase: ilvC.
* Alternative to steps 2-3: (S)-2-Acetolactate => (R)-2,3-Dihydroxy-3-methylbutanoate. (R)-2,3-Dihydroxy-3-methylbutanoate + NADP+ <=> (S)-2-Acetolactate + NADPH + H+ (R04439, EC 1.1.1.86). Catalysed by ketol-acid reductoisomerase: ilvC.
Step 4: (R)-2,3-Dihydroxy-3-methylbutanoate => 3-Methyl-2-oxobutanoic acid. (R)-2,3-Dihydroxy-3-methylbutanoate <=> 3-Methyl-2-oxobutanoic acid + H2O (R04441, EC 4.2.1.9). Catalysed by dihydroxy-acid dehydratase: ilvD (MCBB_2364).
Step 5: 3-Methyl-2-oxobutanoic acid <=> L-Valine. L-Valine + 2-Oxoglutarate <=> 3-Methyl-2-oxobutanoic acid + L-Glutamate (R01214, EC 2.6.1.42). Catalysed by branched-chain amino acid aminotransferase: ilvE (MCBB_2343).
Step 6: New starting compound: 2-Oxobutanoate => (S)-2-Aceto-2-hydroxybutanoate. Pyruvate + 2-Oxobutanoate <=> (S)-2-Aceto-2-hydroxybutanoate + CO2 (R08648, EC 2.2.1.6). Catalysed by acetolactate synthase I/II/III large subunit: ilvB1, ilvB3; acetolactate synthase I/III small subunit: ilvH.
Step 7: (S)-2-Aceto-2-hydroxybutanoate <=> (R)-3-Hydroxy-3-methyl-2-oxopentanoate (R05069, EC 1.1.1.86). Catalysed by ketol-acid reductoisomerase: ilvC.
Step 8: (R)-3-Hydroxy-3-methyl-2-oxopentanoate => (R)-2,3-Dihydroxy-3-methylpentanoate. (R)-2,3-Dihydroxy-3-methylpentanoate + NADP+ <=> (R)-3-Hydroxy-3-methyl-2-oxopentanoate + NADPH + H+ (R05068, EC 1.1.1.86). Catalysed by ketol-acid reductoisomerase: ilvC.
Step 9: (R)-2,3-Dihydroxy-3-methylpentanoate => (S)-3-Methyl-2-oxopentanoic acid. (R)-2,3-Dihydroxy-3-methylpentanoate <=> (S)-3-Methyl-2-oxopentanoic acid + H2O (R05070, EC 4.2.1.9). Catalysed by dihydroxy-acid dehydratase: ilvD.
Step 10: (S)-3-Methyl-2-oxopentanoic acid <=> L-Isoleucine. L-Isoleucine + 2-Oxoglutarate <=> (S)-3-Methyl-2-oxopentanoic acid + L-Glutamate (R02199, EC 2.6.1.42). Catalysed by branched-chain amino acid aminotransferase: ilvE.

Lysine biosynthesis, DAP aminotransferase pathway, aspartate => lysine (module M00527, complete in this genome):
Step 1: L-Aspartate => 4-Phospho-L-aspartate. ATP + L-Aspartate <=> ADP + 4-Phospho-L-aspartate (R00480, EC 2.7.2.4). Catalysed by aspartate kinase: lysC (MCBB_0757).
Step 2: 4-Phospho-L-aspartate => L-Aspartate 4-semialdehyde. L-Aspartate 4-semialdehyde + Orthophosphate + NADP+ <=> 4-Phospho-L-aspartate + NADPH + H+ (R02291, EC 1.2.1.11). Catalysed by aspartate-semialdehyde dehydrogenase: asd_3 (MCBB_0761).
Step 3: L-Aspartate 4-semialdehyde => (2S,4S)-4-Hydroxy-2,3,4,5-tetrahydrodipicolinate. L-Aspartate 4-semialdehyde + Pyruvate <=> (2S,4S)-4-Hydroxy-2,3,4,5-tetrahydrodipicolinate + H2O (R10147, EC 4.3.3.7). Catalysed by 4-hydroxy-tetrahydrodipicolinate synthase: dapA (MCBB_0758).
Step 4: (2S,4S)-4-Hydroxy-2,3,4,5-tetrahydrodipicolinate => 2,3,4,5-Tetrahydrodipicolinate. 2,3,4,5-Tetrahydrodipicolinate + NAD+ + H2O <=> (2S,4S)-4-Hydroxy-2,3,4,5-tetrahydrodipicolinate + NADH + H+ (R04198, EC 1.17.1.8). Catalysed by 4-hydroxy-tetrahydrodipicolinate reductase: dapB_1 (MCBB_0759), dapB_3 (MCBB_1136). Alternatively: 2,3,4,5-Tetrahydrodipicolinate + NADP+ + H2O <=> (2S,4S)-4-Hydroxy-2,3,4,5-tetrahydrodipicolinate + NADPH + H+ (R04199, EC 1.17.1.8). Catalysed by 4-hydroxy-tetrahydrodipicolinate reductase: dapB_1, dapB_3.
Step 5: 2,3,4,5-Tetrahydrodipicolinate => LL-2,6-Diaminoheptanedioate. LL-2,6-Diaminoheptanedioate + 2-Oxoglutarate <=> 2,3,4,5-Tetrahydrodipicolinate + L-Glutamate + H2O (R07613, EC 2.6.1.83). Catalysed by LL-diaminopimelate aminotransferase: dapL (MCBB_1330).
Step 6: LL-2,6-Diaminoheptanedioate <=> meso-2,6-Diaminoheptanedioate (R02735, EC 5.1.1.7). Catalysed by diaminopimelate epimerase: dapF (MCBB_2320).
Step 7: meso-2,6-Diaminoheptanedioate => L-Lysine. meso-2,6-Diaminoheptanedioate <=> L-Lysine + CO2 (R00451, EC 4.1.1.20). Catalysed by diaminopimelate decarboxylase: lysA (MCBB_2319).

Tryptophan biosynthesis, chorismate => tryptophan (module M00023, complete in this genome):
Step 1: Chorismate => Anthranilate. Chorismate + Ammonia <=> Anthranilate + Pyruvate + H2O (R00985, EC 4.1.3.27). Catalysed by anthranilate synthase component I: trpE (MCBB_0598); anthranilate synthase component II: trpG (MCBB_0599). Alternatively: Chorismate + L-Glutamine <=> Anthranilate + Pyruvate + L-Glutamate (R00986, EC 4.1.3.27). Catalysed by anthranilate synthase component I: trpE; anthranilate synthase component II: trpG.
Step 2: Anthranilate => N-(5-Phospho-D-ribosyl)anthranilate. N-(5-Phospho-D-ribosyl)anthranilate + Diphosphate <=> Anthranilate + 5-Phospho-alpha-D-ribose 1-diphosphate (R01073, EC 2.4.2.18). Catalysed by anthranilate phosphoribosyltransferase: trpD (MCBB_0604).
Step 3: N-(5-Phospho-D-ribosyl)anthranilate <=> 1-(2-Carboxyphenylamino)-1-deoxy-D-ribulose 5-phosphate (R03509, EC 5.3.1.24). Catalysed by phosphoribosylanthranilate isomerase: trpF (MCBB_0601).
Step 4: 1-(2-Carboxyphenylamino)-1-deoxy-D-ribulose 5-phosphate => Indoleglycerol phosphate. 1-(2-Carboxyphenylamino)-1-deoxy-D-ribulose 5-phosphate <=> Indoleglycerol phosphate + CO2 + H2O (R03508, EC 4.1.1.48). Catalysed by indole-3-glycerol phosphate synthase: trpC (MCBB_0600).
Step 5: Indoleglycerol phosphate => L-Tryptophan. L-Serine + Indoleglycerol phosphate <=> L-Tryptophan + D-Glyceraldehyde 3-phosphate + H2O (R02722, EC 4.2.1.20). Catalysed by tryptophan synthase alpha chain: trpA (MCBB_0603); tryptophan synthase beta chain: trpB1 (MCBB_0602); tryptophan synthase beta chain: trpB2 (MCBB_0022).

Ornithine biosynthesis, glutamate => ornithine (module M00028, complete in this genome):
Step 1: L-Glutamate => N-Acetyl-L-glutamate. Acetyl-CoA + L-Glutamate <=> CoA + N-Acetyl-L-glutamate (R00259, EC 2.3.1.1). Catalysed by glutamate N-acetyltransferase / amino-acid N-acetyltransferase: argJ (MCBB_1235).
Step 2: N-Acetyl-L-glutamate => N-Acetyl-L-glutamate 5-phosphate. ATP + N-Acetyl-L-glutamate <=> ADP + N-Acetyl-L-glutamate 5-phosphate (R02649, EC 2.7.2.8). Catalysed by acetylglutamate kinase: argB (MCBB_1236).
Step 3: N-Acetyl-L-glutamate 5-phosphate => N-Acetyl-L-glutamate 5-semialdehyde. N-Acetyl-L-glutamate 5-semialdehyde + Orthophosphate + NADP+ <=> N-Acetyl-L-glutamate 5-phosphate + NADPH + H+ (R03443, EC 1.2.1.38). Catalysed by N-acetyl-gamma-glutamyl-phosphate reductase: argC (MCBB_1237).
Step 4: N-Acetyl-L-glutamate 5-semialdehyde => N-Acetylornithine. N-Acetylornithine + 2-Oxoglutarate <=> N-Acetyl-L-glutamate 5-semialdehyde + L-Glutamate (R02283, EC 2.6.1.11). Catalysed by acetylornithine/N-succinyldiaminopimelate aminotransferase: argD (MCBB_2311).
Step 5: N-Acetylornithine => L-Ornithine. N-Acetylornithine + L-Glutamate <=> L-Ornithine + N-Acetyl-L-glutamate (R02282, EC 2.3.1.35). Catalysed by glutamate N-acetyltransferase / amino-acid N-acetyltransferase: argJ.

Isoleucine biosynthesis, pyruvate => 2-oxobutanoate (module M00535, complete in this genome):
Step 1: Pyruvate => (R)-2-Methylmalate. Acetyl-CoA + Pyruvate + H2O <=> (R)-2-Methylmalate + CoA (R07399, EC 2.3.3.21). Catalysed by (R)-citramalate synthase: cimA (MCBB_0310).
Step 2: (R)-2-Methylmalate => 2-Methylmaleate. (R)-2-Methylmalate <=> 2-Methylmaleate + H2O (R03896, EC 4.2.1.35). Catalysed by 3-isopropylmalate/(R)-2-methylmalate dehydratase large subunit: leuC (MCBB_2237); 3-isopropylmalate/(R)-2-methylmalate dehydratase small subunit: leuD (MCBB_2236).
Step 3: 2-Methylmaleate => D-erythro-3-Methylmalate. 2-Methylmaleate + H2O <=> D-erythro-3-Methylmalate (R03898, EC 4.2.1.35). Catalysed by 3-isopropylmalate/(R)-2-methylmalate dehydratase large subunit: leuC; 3-isopropylmalate/(R)-2-methylmalate dehydratase small subunit: leuD.
Step 4: D-erythro-3-Methylmalate => 2-Oxobutanoate. 2-Oxobutanoate + CO2 + NADH + H+ <=> D-erythro-3-Methylmalate + NAD+ (R00994, EC 1.1.1.85). Catalysed by 3-isopropylmalate dehydrogenase: leuB3 (MCBB_2235).

Pentose phosphate pathway, archaea, fructose-6P => ribose-5P (module M00580, complete in this genome):
Step 1: D-Fructose 6-phosphate <=> D-arabino-Hex-3-ulose 6-phosphate. D-arabino-Hex-3-ulose 6-phosphate <=> D-Fructose 6-phosphate (R05339, EC 5.3.1.27). Catalysed by 6-phospho-3-hexuloisomerase: MCBB_0119, MCBB_1608.
Step 2: D-arabino-Hex-3-ulose 6-phosphate <=> D-Ribulose 5-phosphate. D-Ribulose 5-phosphate + Formaldehyde <=> D-arabino-Hex-3-ulose 6-phosphate (R05338, EC 4.1.2.43). Catalysed by bifunctional enzyme Fae/Hps: fae-hps_1 (MCBB_0021).
Step 3: D-Ribulose 5-phosphate <=> D-Ribose 5-phosphate. D-Ribose 5-phosphate <=> D-Ribulose 5-phosphate (R01056, EC 5.3.1.6). Catalysed by ribose 5-phosphate isomerase A: rpiA (MCBB_1174).

Arginine biosynthesis, ornithine => arginine (module M00844, complete in this genome):
Step 1: Carbamoyl phosphate + L-Ornithine => L-Citrulline. Carbamoyl phosphate + L-Ornithine <=> Orthophosphate + L-Citrulline (R01398, EC 2.1.3.3). Catalysed by ornithine carbamoyltransferase: argF (MCBB_2361).
Step 2: L-Citrulline + L-Aspartate => N-(L-Arginino)succinate. ATP + L-Citrulline + L-Aspartate <=> AMP + Diphosphate + N-(L-Arginino)succinate (R01954, EC 6.3.4.5). Catalysed by argininosuccinate synthase: argG (MCBB_2120).
Step 3: N-(L-Arginino)succinate => L-Arginine + Fumarate. N-(L-Arginino)succinate <=> Fumarate + L-Arginine (R01086, EC 4.3.2.1). Catalysed by argininosuccinate lyase: argH (MCBB_1630).

Cysteine biosynthesis, serine => cysteine (module M00021, complete in this genome):
Step 1: L-Serine => O-Acetyl-L-serine. L-Serine + Acetyl-CoA <=> O-Acetyl-L-serine + CoA (R00586, EC 2.3.1.30). Catalysed by serine O-acetyltransferase: cysE (MCBB_1070).
Step 2: O-Acetyl-L-serine + Hydrogen sulfide => L-Cysteine. O-Acetyl-L-serine + Hydrogen sulfide <=> L-Cysteine + Acetate (R00897, EC 2.5.1.47). Catalysed by cysteine synthase: cysK1 (MCBB_1069).

Histidine biosynthesis, PRPP => histidine (module M00026, partly present):
Step 1: 5-Phospho-alpha-D-ribose 1-diphosphate => 1-(5-Phospho-D-ribosyl)-ATP. 1-(5-Phospho-D-ribosyl)-ATP + Diphosphate <=> ATP + 5-Phospho-alpha-D-ribose 1-diphosphate (R01071, EC 2.4.2.17). Catalysed by ATP phosphoribosyltransferase: hisG (MCBB_0085).
Step 2: 1-(5-Phospho-D-ribosyl)-ATP => Phosphoribosyl-AMP. 1-(5-Phospho-D-ribosyl)-ATP + H2O <=> Phosphoribosyl-AMP + Diphosphate (R04035, EC 3.6.1.31). Catalysed by phosphoribosyl-ATP pyrophosphohydrolase: hisE (MCBB_2046).
Step 3: Phosphoribosyl-AMP => 5-(5-Phospho-D-ribosylaminoformimino)-1-(5-phosphoribosyl)-imidazole-4-carboxamide. Phosphoribosyl-AMP + H2O <=> 5-(5-Phospho-D-ribosylaminoformimino)-1-(5-phosphoribosyl)-imidazole-4-carboxamide (R04037, EC 3.5.4.19). Catalysed by phosphoribosyl-AMP cyclohydrolase: hisI (MCBB_1604).
Step 4: 5-(5-Phospho-D-ribosylaminoformimino)-1-(5-phosphoribosyl)-imidazole-4-carboxamide <=> N-(5'-Phospho-D-1'-ribulosylformimino)-5-amino-1-(5''-phospho-D-ribosyl)-4-imidazolecarboxamide (R04640, EC 5.3.1.16). Catalysed by phosphoribosylformimino-5-aminoimidazole carboxamide ribotide isomerase: MCBB_0480, hisA (MCBB_0696).
Step 5: N-(5'-Phospho-D-1'-ribulosylformimino)-5-amino-1-(5''-phospho-D-ribosyl)-4-imidazolecarboxamide => D-erythro-1-(Imidazol-4-yl)glycerol 3-phosphate. N-(5'-Phospho-D-1'-ribulosylformimino)-5-amino-1-(5''-phospho-D-ribosyl)-4-imidazolecarboxamide + L-Glutamine <=> D-erythro-1-(Imidazol-4-yl)glycerol 3-phosphate + 1-(5'-Phosphoribosyl)-5-amino-4-imidazolecarboxamide + L-Glutamate (R04558, EC 4.3.2.10). Catalysed by imidazole glycerol-phosphate synthase subunit HisF: hisF (MCBB_2292); imidazole glycerol-phosphate synthase subunit HisH: hisH (MCBB_0061).
Step 6: D-erythro-1-(Imidazol-4-yl)glycerol 3-phosphate => 3-(Imidazol-4-yl)-2-oxopropyl phosphate. D-erythro-1-(Imidazol-4-yl)glycerol 3-phosphate <=> 3-(Imidazol-4-yl)-2-oxopropyl phosphate + H2O (R03457, EC 4.2.1.19). Catalysed by imidazoleglycerol-phosphate dehydratase: hisB (MCBB_0008).
Step 7: 3-(Imidazol-4-yl)-2-oxopropyl phosphate => L-Histidinol phosphate. L-Histidinol phosphate + 2-Oxoglutarate <=> 3-(Imidazol-4-yl)-2-oxopropyl phosphate + L-Glutamate (R03243, EC 2.6.1.9). Catalysed by histidinol-phosphate aminotransferase: hisC (MCBB_0370).
Step 8: L-Histidinol phosphate => L-Histidinol. Reaction R03013. No gene is listed for this step.
Step 9: L-Histidinol => L-Histidinal. L-Histidinol + NAD+ <=> L-Histidinal + NADH + H+ (R03012, EC 1.1.1.23). Catalysed by histidinol dehydrogenase: hisD (MCBB_0931).
Step 10: L-Histidinal => L-Histidine. L-Histidinal + H2O + NAD+ <=> L-Histidine + NADH + H+ (R01163, EC 1.1.1.23). Catalysed by histidinol dehydrogenase: hisD.

Glycolysis, core module involving three-carbon compounds (module M00002, partly present):
Step 1: Glycerone phosphate <=> D-Glyceraldehyde 3-phosphate. D-Glyceraldehyde 3-phosphate <=> Glycerone phosphate (R01015, EC 5.3.1.1). Catalysed by triosephosphate isomerase (TIM): tpiA (MCBB_0244).
Step 2: D-Glyceraldehyde 3-phosphate <=> 3-Phospho-D-glyceroyl phosphate. D-Glyceraldehyde 3-phosphate + Orthophosphate + NAD+ <=> 3-Phospho-D-glyceroyl phosphate + NADH + H+ (R01061, EC 1.2.1.59). Catalysed by glyceraldehyde-3-phosphate dehydrogenase (NAD(P)+) (phosphorylating): gap (MCBB_0298). Alternatively: D-Glyceraldehyde 3-phosphate + Orthophosphate + NADP+ <=> 3-Phospho-D-glyceroyl phosphate + NADPH + H+ (R01063, EC 1.2.1.59). Catalysed by glyceraldehyde-3-phosphate dehydrogenase (NAD(P)+) (phosphorylating): gap.
Step 3: 3-Phospho-D-glyceroyl phosphate <=> 3-Phospho-D-glycerate. ATP + 3-Phospho-D-glycerate <=> ADP + 3-Phospho-D-glyceroyl phosphate (R01512, EC 2.7.2.3). Catalysed by phosphoglycerate kinase: pgk (MCBB_0245).
Step 4: 3-Phospho-D-glycerate <=> 2-Phospho-D-glycerate. 2-Phospho-D-glycerate <=> 3-Phospho-D-glycerate (R01518, EC 5.4.2.12). Catalysed by 2,3-bisphosphoglycerate-independent phosphoglycerate mutase: apgM1 (MCBB_0374), apgM2 (MCBB_1076).
Step 5: 2-Phospho-D-glycerate <=> Phosphoenolpyruvate. 2-Phospho-D-glycerate <=> Phosphoenolpyruvate + H2O (R00658, EC 4.2.1.11). Catalysed by enolase 1/2/3: eno (MCBB_1342).
Step 6: Phosphoenolpyruvate => Pyruvate. Reaction R00200. No gene is listed for this step.

Methionine biosynthesis, aspartate => homoserine => methionine (module M00017, partly present):
Step 1: L-Aspartate => 4-Phospho-L-aspartate. Reaction R00480 (lysC), as in step 1 of module M00527.
Step 2: 4-Phospho-L-aspartate => L-Aspartate 4-semialdehyde. Reaction R02291 (asd_3), as in step 2 of module M00527.
Step 3: L-Aspartate 4-semialdehyde => L-Homoserine. L-Homoserine + NAD+ <=> L-Aspartate 4-semialdehyde + NADH + H+ (R01773, EC 1.1.1.3). Catalysed by homoserine dehydrogenase: hom1 (MCBB_1075), hom3 (MCBB_2084). Alternatively: L-Homoserine + NADP+ <=> L-Aspartate 4-semialdehyde + NADPH + H+ (R01775, EC 1.1.1.3). Catalysed by homoserine dehydrogenase: hom1, hom3.
Step 4: L-Homoserine => O-Succinyl-L-homoserine. Succinyl-CoA + L-Homoserine <=> CoA + O-Succinyl-L-homoserine (R01777, EC 2.3.1.46). Catalysed by homoserine O-acetyltransferase/O-succinyltransferase: metX (MCBB_0787), metX1 (MCBB_1047).
Step 5: O-Succinyl-L-homoserine => L-Cystathionine. Reaction R03260. No gene is listed for this step.
Step 6: From the product of step 3: L-Homoserine => O-Phospho-L-homoserine. Reaction R01771. No gene is listed for this step.
Step 7: O-Phospho-L-homoserine => L-Cystathionine. Reaction R13363. No gene is listed for this step.
Step 8: L-Cystathionine => L-Homocysteine. Reaction R01286. No gene is listed for this step.
Step 9: L-Homocysteine => L-Methionine. 5-Methyltetrahydropteroyltri-L-glutamate + L-Homocysteine <=> Tetrahydropteroyltri-L-glutamate + L-Methionine (R04405, EC 2.1.1.14). Catalysed by 5-methyltetrahydropteroyltriglutamate--homocysteine methyltransferase: metE (MCBB_0460).

Shikimate pathway, phosphoenolpyruvate + erythrose-4P => chorismate (module M00022, partly present):
Step 1: Phosphoenolpyruvate + D-Erythrose 4-phosphate => 2-Dehydro-3-deoxy-D-arabino-heptonate 7-phosphate. Reaction R01826. No gene is listed for this step.
Step 2: 2-Dehydro-3-deoxy-D-arabino-heptonate 7-phosphate => 3-Dehydroquinate. Reaction R03083. No gene is listed for this step.
Step 3: 3-Dehydroquinate => 3-Dehydroshikimate. 3-Dehydroquinate <=> 3-Dehydroshikimate + H2O (R03084, EC 4.2.1.10). Catalysed by 3-dehydroquinate dehydratase I: aroD (MCBB_1591).
Step 4: 3-Dehydroshikimate => Shikimate. Shikimate + NADP+ <=> 3-Dehydroshikimate + NADPH + H+ (R02413, EC 1.1.1.25). Catalysed by shikimate dehydrogenase: aroE (MCBB_1597).
Step 5: Shikimate => Shikimate 3-phosphate. ATP + Shikimate <=> ADP + Shikimate 3-phosphate (R02412, EC 2.7.1.71). Catalysed by shikimate kinase: aroK (MCBB_0754).
Step 6: Shikimate 3-phosphate => 5-O-(1-Carboxyvinyl)-3-phosphoshikimate. Phosphoenolpyruvate + Shikimate 3-phosphate <=> Orthophosphate + 5-O-(1-Carboxyvinyl)-3-phosphoshikimate (R03460, EC 2.5.1.19). Catalysed by 3-phosphoshikimate 1-carboxyvinyltransferase: aroA (MCBB_1248).
Step 7: 5-O-(1-Carboxyvinyl)-3-phosphoshikimate => Chorismate. 5-O-(1-Carboxyvinyl)-3-phosphoshikimate <=> Chorismate + Orthophosphate (R01714, EC 4.2.3.5). Catalysed by chorismate synthase: aroC (MCBB_1107).

Phenylalanine biosynthesis, chorismate => phenylpyruvate => phenylalanine (module M00024, partly present):
Step 1: Chorismate <=> Prephenate (R01715, EC 5.4.99.5). Catalysed by chorismate mutase: MCBB_0755.
Step 2: Prephenate => Phenylpyruvate. Prephenate <=> Phenylpyruvate + H2O + CO2 (R01373, EC 4.2.1.51). Catalysed by prephenate dehydratase: pheA (MCBB_2072).
Step 3: Phenylpyruvate => L-Phenylalanine. L-Phenylalanine + 2-Oxoglutarate <=> Phenylpyruvate + L-Glutamate (R00694, EC 2.6.1.1, 2.6.1.9). Catalysed by aspartate aminotransferase: MCBB_1468, aspC (MCBB_1636); histidinol-phosphate aminotransferase: hisC.

Tyrosine biosynthesis, chorismate => HPP => tyrosine (module M00025, partly present):
Step 1: Chorismate => Prephenate. Reaction R01715 (MCBB_0755), as in step 1 of module M00024.
Step 2: Prephenate => 3-(4-Hydroxyphenyl)pyruvate. Prephenate + NAD+ <=> 3-(4-Hydroxyphenyl)pyruvate + CO2 + NADH + H+ (R01728, EC 1.3.1.12). Catalysed by prephenate dehydrogenase: MCBB_0576.
Step 3: 3-(4-Hydroxyphenyl)pyruvate => L-Tyrosine. L-Tyrosine + 2-Oxoglutarate <=> 3-(4-Hydroxyphenyl)pyruvate + L-Glutamate (R00734, EC 2.6.1.1, 2.6.1.9). Catalysed by aspartate aminotransferase: MCBB_1468, aspC; histidinol-phosphate aminotransferase: hisC.

Serine biosynthesis, glycerate-3P => serine (module M00020, partly present):
Step 1: 3-Phospho-D-glycerate <=> 3-Phosphonooxypyruvate. 3-Phospho-D-glycerate + NAD+ <=> 3-Phosphonooxypyruvate + NADH + H+ (R01513, EC 1.1.1.95). Catalysed by D-3-phosphoglycerate dehydrogenase / 2-oxoglutarate reductase: serA (MCBB_1885).
Step 2: 3-Phosphonooxypyruvate <=> O-Phospho-L-serine. Reaction R04173. No gene is listed for this step.
Step 3: O-Phospho-L-serine => L-Serine. O-Phospho-L-serine + H2O <=> L-Serine + Orthophosphate (R00582, EC 3.1.3.3). Catalysed by phosphoserine phosphatase: MCBB_0561.

Further reactions:
* N-Succinyl-2-L-amino-6-oxoheptanedioate => N-Succinyl-LL-2,6-diaminoheptanedioate. N-Succinyl-LL-2,6-diaminoheptanedioate + 2-Oxoglutarate <=> N-Succinyl-2-L-amino-6-oxoheptanedioate + L-Glutamate (R04475, EC 2.6.1.17). Catalysed by acetylornithine/N-succinyldiaminopimelate aminotransferase: argD.
* L-Methionine => S-Adenosyl-L-methionine. Orthophosphate + Diphosphate + S-Adenosyl-L-methionine <=> ATP + L-Methionine + H2O (R00177, EC 2.5.1.6). Catalysed by S-adenosylmethionine synthetase: mat (MCBB_2252).
* 2-Oxoglutarate + Acetyl-CoA => (R)-2-Hydroxybutane-1,2,4-tricarboxylate. Acetyl-CoA + H2O + 2-Oxoglutarate <=> (R)-2-Hydroxybutane-1,2,4-tricarboxylate + CoA (R00271, EC 2.3.3.14). Catalysed by methanogen homocitrate synthase: aksA (MCBB_0566).
* (R)-2-Hydroxybutane-1,2,4-tricarboxylate => (Z)-But-1-ene-1,2,4-tricarboxylate. (R)-2-Hydroxybutane-1,2,4-tricarboxylate <=> (Z)-But-1-ene-1,2,4-tricarboxylate + H2O (R03444, EC 4.2.1.114). Catalysed by methanogen homoaconitase large subunit: hacA (MCBB_0567); methanogen homoaconitase small subunit: hacB (MCBB_0707).
* (Z)-But-1-ene-1,2,4-tricarboxylate => Homoisocitrate. Homoisocitrate <=> (Z)-But-1-ene-1,2,4-tricarboxylate + H2O (R04371, EC 4.2.1.114). Catalysed by methanogen homoaconitase large subunit: hacA; methanogen homoaconitase small subunit: hacB.
* (R)-2-Hydroxybutane-1,2,4-tricarboxylate <=> Homoisocitrate (R09720, EC 4.2.1.114). Catalysed by methanogen homoaconitase large subunit: hacA; methanogen homoaconitase small subunit: hacB.
* Homoisocitrate => 2-Oxoadipate. Homoisocitrate + NAD+ <=> 2-Oxoadipate + CO2 + NADH + H+ (R01934, EC 1.1.1.87). Catalysed by methanogen homoisocitrate dehydrogenase: leuB1 (MCBB_1645).
* O-Phospho-L-homoserine => L-Threonine. O-Phospho-L-homoserine + H2O <=> L-Threonine + Orthophosphate (R01466, EC 4.2.3.1). Catalysed by threonine synthase: thrC (MCBB_1612).
* D-Fructose 1,6-bisphosphate <=> D-Glyceraldehyde 3-phosphate. D-Fructose 1,6-bisphosphate <=> Glycerone phosphate + D-Glyceraldehyde 3-phosphate (R01068, EC 4.1.2.13). Catalysed by fructose 1,6-bisphosphate aldolase/phosphatase: MCBB_1644; fructose-bisphosphate aldolase / 2-amino-3,7-dideoxy-D-threo-hept-6-ulosonate synthase: aroA' (MCBB_0939).
* L-Arogenate => L-Phenylalanine. L-Arogenate <=> L-Phenylalanine + H2O + CO2 (R00691, EC 4.2.1.51). Catalysed by prephenate dehydratase: pheA.
* D-Ribose 5-phosphate => 5-Phospho-alpha-D-ribose 1-diphosphate. ATP + D-Ribose 5-phosphate <=> AMP + 5-Phospho-alpha-D-ribose 1-diphosphate (R01049, EC 2.7.6.1). Catalysed by ribose-phosphate pyrophosphokinase: prs (MCBB_0452).
* Pyruvate => Oxaloacetate. ATP + Pyruvate + HCO3- <=> ADP + Orthophosphate + Oxaloacetate (R00344, EC 6.4.1.1). Catalysed by pyruvate carboxylase subunit A: pycA (MCBB_1384); pyruvate carboxylase subunit B: pycB (MCBB_1943).
* 3-Methyl-2-oxobutanoic acid => alpha-Isopropylmalate. alpha-Isopropylmalate + CoA <=> Acetyl-CoA + 3-Methyl-2-oxobutanoic acid + H2O (R01213, EC 2.3.3.13). Catalysed by 2-isopropylmalate synthase: leuA (MCBB_0026).
* alpha-Isopropylmalate => (2R,3S)-3-Isopropylmalate. (2R,3S)-3-Isopropylmalate <=> alpha-Isopropylmalate (R10170, EC 4.2.1.33). Catalysed by 3-isopropylmalate/(R)-2-methylmalate dehydratase large subunit: leuC; 3-isopropylmalate/(R)-2-methylmalate dehydratase small subunit: leuD.
* (2R,3S)-3-Isopropylmalate => 4-Methyl-2-oxopentanoate. (2R,3S)-3-Isopropylmalate + NAD+ <=> 4-Methyl-2-oxopentanoate + CO2 + NADH + H+ (R10052, EC 1.1.1.85). Catalysed by 3-isopropylmalate dehydrogenase: leuB3.
* L-Aspartate <=> Oxaloacetate. L-Aspartate + 2-Oxoglutarate <=> Oxaloacetate + L-Glutamate (R00355, EC 2.6.1.1). Catalysed by aspartate aminotransferase: MCBB_1468, aspC.
* L-Aspartate => L-Asparagine. ATP + L-Aspartate + L-Glutamine + H2O <=> AMP + Diphosphate + L-Asparagine + L-Glutamate (R00578, EC 6.3.5.4). Catalysed by asparagine synthase (glutamine-hydrolysing): MCBB_1072.
* L-Glutamate => L-Glutamine. ATP + L-Glutamate + Ammonia <=> ADP + Orthophosphate + L-Glutamine (R00253, EC 6.3.1.2). Catalysed by glutamine synthetase: glnA (MCBB_0156).
* Glycine <=> L-Serine. 5,10-Methylenetetrahydrofolate + Glycine + H2O <=> Tetrahydrofolate + L-Serine (R00945, EC 2.1.2.1). Catalysed by glycine hydroxymethyltransferase: glyA (MCBB_2244).
* O-Phospho-L-serine => L-Cysteine. O-Phospho-L-serine + Hydrogen sulfide <=> L-Cysteine + Orthophosphate (R07274, EC 2.5.1.47). Catalysed by cysteine synthase: cysK1.
* L-Histidinol => L-Histidine. L-Histidinol + 2 NAD+ + H2O <=> L-Histidine + 2 NADH + 2 H+ (R01158, EC 1.1.1.23). Catalysed by histidinol dehydrogenase: hisD.
* L-Leucine <=> 4-Methyl-2-oxopentanoate. L-Leucine + 2-Oxoglutarate <=> 4-Methyl-2-oxopentanoate + L-Glutamate (R01090, EC 2.6.1.42). Catalysed by branched-chain amino acid aminotransferase: ilvE.

Modules complete in this genome:
* Lysine biosynthesis, DAP aminotransferase pathway, aspartate => lysine (M00527)
* Valine/isoleucine biosynthesis, pyruvate => valine / 2-oxobutanoate => isoleucine (M00019)
* Cysteine biosynthesis, serine => cysteine (M00021)
* Tryptophan biosynthesis, chorismate => tryptophan (M00023)
* Ornithine biosynthesis, glutamate => ornithine (M00028)
* PRPP biosynthesis, ribose-5P => PRPP (M00005)
* Isoleucine biosynthesis, pyruvate => 2-oxobutanoate (M00535)
* 2-Oxocarboxylic acid chain extension, 2-oxoglutarate => 2-oxoadipate => 2-oxopimelate => 2-oxosuberate (M00608)
* Pentose phosphate pathway, archaea, fructose-6P => ribose-5P (M00580)
* Leucine biosynthesis, 2-oxoisovalerate => 2-oxoisocaproate (M00432)
* Arginine biosynthesis, ornithine => arginine (M00844)
